Path2Models BMID000000142485: Porphyrin and chlorophyll metabolism
Organism: Mycoplasma mycoides subsp. mycoides SC (strain Gladysdale)
1 reaction and 1 gene.
The model assigns no subsystems; reactions are grouped by the KEGG pathway of their KEGG reaction, so a group may be only a fragment of its pathway. Arrows are two-way because the pipeline did not curate directions.

- ATP + L-glutamate + tRNA(Glu) <-> diphosphate(3-) + AMP + L-glutamyl-tRNA(Glu) in the intracellular. L-glutamate:tRNA(Glu) ligase (AMP-forming) (EC 6.1.1.17, 6.1.1.24), encoded by MMS_A0152. KEGG R05578.